Fructose and mannose metabolism in Bacillus cereus (strain G9842)
Subsystem of Path2Models BMID000000140580, a genome-scale metabolic model of Bacillus cereus (strain G9842). It holds 19 reactions and 21 genes.
The model assigns no subsystems; reactions are grouped by the KEGG pathway of their KEGG reaction, so a group may be only a fragment of its pathway. Arrows are two-way because the pipeline did not curate directions.

1. D-fructose-1,6-bisphosphate D-glyceraldehyde-3-phosphate-lyase (glycerone-phosphate-forming), EC 4.1.2.13
   D-fructofuranose 1,6-bisphosphate(4-) ⇌ D-glyceraldehyde 3-phosphate + glycerone phosphate  (intracellular)
   Genes: BCG9842_B5494 or MetaCyc_GI5L_3014_MONOMER or MetaCyc_GI5L_5459_MONOMER
   KEGG R01068, R01070

2. D-glyceraldehyde-3-phosphate aldose-ketose-isomerase, EC 5.3.1.1
   glycerone phosphate ⇌ D-glyceraldehyde 3-phosphate  (intracellular)
   Genes: BCG9842_B5701 or MetaCyc_GI5L_5254_MONOMER
   KEGG R01015

3. D-Fructose 1-phosphate D-glyceraldehyde-3-phosphate-lyase, EC 4.1.2.13
   D-glyceraldehyde + glycerone phosphate ⇌ D-fructofuranose 1-phosphate(2-)  (intracellular)
   Genes: BCG9842_B5494 or MetaCyc_GI5L_3014_MONOMER or MetaCyc_GI5L_5459_MONOMER
   KEGG R02568

4. Protein-N(pai)-phosphohistidine:sugar N(pai)-phosphotransferase, EC 2.7.1.69
   2 H(+) + Protein histidine + D-fructofuranose 1-phosphate(2-) ⇌ beta-D-fructofuranose + Protein N(pi)-phospho-L-histidine  (intracellular)
   Genes: BCG9842_B1486
   KEGG R03232

5. ATP:D-fructose 1-phosphotransferase, EC 2.7.1.3
   H(+) + ADP + D-fructofuranose 1-phosphate(2-) ⇌ beta-D-fructofuranose + ATP  (intracellular)
   Genes: BCG9842_B1486
   KEGG R00866

6. ATP:D-fructose 6-phosphotransferase, EC 2.7.1.1, 2.7.1.4
   H(+) + ADP + beta-D-fructofuranose 6-phosphate(2-) ⇌ beta-D-fructofuranose + ATP  (intracellular)
   Genes: MetaCyc_GI5L_4396_MONOMER
   KEGG R00760, R00867

7. ATP:D-fructose-1-phosphate 6-phosphotransferase, EC 2.7.1.56
   H(+) + D-fructofuranose 1,6-bisphosphate(4-) + ADP ⇌ ATP + D-fructofuranose 1-phosphate(2-)  (intracellular)
   Genes: BCG9842_B1485 or MetaCyc_GI5L_3782_MONOMER
   KEGG R02071

8. L-Fuculose-1-phosphate lactaldehyde-lyase, EC 4.1.2.17
   (S)-lactaldehyde + glycerone phosphate ⇌ L-fuculose 1-phosphate(2-)  (intracellular)
   Genes: BCG9842_B4923 or MetaCyc_GI5L_377_MONOMER
   KEGG R02262

9. ATP:D-fructose-6-phosphate 1-phosphotransferase, EC 2.7.1.11
   H(+) + D-fructofuranose 1,6-bisphosphate(4-) + ADP ⇌ ATP + beta-D-fructofuranose 6-phosphate(2-)  (intracellular)
   Genes: BCG9842_B0528 or BCG9842_B0134 or BCG9842_B5496 or MetaCyc_GI5L_4723_MONOMER
   KEGG R00756, R04779

10. D-Fructose-1,6-bisphosphate 1-phosphohydrolase, EC 3.1.3.11
   H2O + D-fructofuranose 1,6-bisphosphate(4-) ⇌ beta-D-fructofuranose 6-phosphate(2-) + phosphate  (intracellular)
   Genes: BCG9842_B0134 or BCG9842_B5496 or BCG9842_B0528 or MetaCyc_GI5L_5114_MONOMER or MetaCyc_GI5L_5457_MONOMER
   KEGG R00762, R04780

11. diphosphate:D-fructose-6-phosphate 1-phosphotransferase, EC 2.7.1.90
   H(+) + D-fructofuranose 1,6-bisphosphate(4-) + phosphate ⇌ diphosphate(3-) + beta-D-fructofuranose 6-phosphate(2-)  (intracellular)
   Genes: BCG9842_B0134 or BCG9842_B0528 or BCG9842_B5496
   KEGG R00764, R02073

12. D-mannose-6-phosphate aldose-ketose-isomerase, EC 5.3.1.8
   beta-D-fructofuranose 6-phosphate(2-) ⇌ D-mannopyranose 6-phosphate(2-)  (intracellular)
   KEGG R00772, R01819

13. D-mannose 6-phosphate 1,6-phosphomutase, EC 5.4.2.8
   alpha-D-mannose 1-phosphate(2-) ⇌ D-mannopyranose 6-phosphate(2-)  (intracellular)
   Genes: BCG9842_B0853 or MetaCyc_GI5L_5065_MONOMER
   KEGG R01818

14. GTP:alpha-D-mannose-1-phosphate guanylyltransferase, EC 2.7.7.13
   H(+) + GTP + alpha-D-mannose 1-phosphate(2-) ⇌ diphosphate(3-) + GDP-alpha-D-mannose  (intracellular)
   Genes: BCG9842_B0853
   KEGG R00885

15. GDPmannose:mannan 1,4-beta-D-mannosyltransferase, EC 2.4.1.-
   GDP(2-) + 1,4-beta-D-Mannan ⇌ 1,4-beta-D-Mannan + GDP-alpha-D-mannose  (intracellular)
   Genes: BCG9842_B5406
   KEGG R00890, R06213

16. R00887, EC 2.4.1.-
   mannan + GDP-alpha-D-mannose ⇌ mannan + GDP(2-)  (intracellular)
   Genes: BCG9842_B5406
   KEGG R00887

17. GDP:D-mannose-1-phosphate guanylyltransferase, EC 2.7.7.22
   H(+) + GDP-alpha-D-mannose + phosphate ⇌ H(+) + GDP(2-) + alpha-D-mannose 1-phosphate(2-)  (intracellular)
   Genes: BCG9842_B0853
   KEGG R00883

18. R03234, EC 1.1.1.-
   H(+) + NADPH + L-sorbose 1-phosphate ⇌ D-glucitol 6-phosphate + NADP(+)  (intracellular)
   Genes: BCG9842_B1483
   KEGG R03234

19. R02438
   L-rhamnofuranose ⇌ L-rhamnopyranose  (intracellular)
   KEGG R02438

Genes: BCG9842_B5494, MetaCyc_GI5L_3014_MONOMER, MetaCyc_GI5L_5459_MONOMER, BCG9842_B5701, MetaCyc_GI5L_5254_MONOMER, BCG9842_B0528, BCG9842_B0134, BCG9842_B5496, MetaCyc_GI5L_4723_MONOMER, MetaCyc_GI5L_5114_MONOMER, MetaCyc_GI5L_5457_MONOMER, BCG9842_B1486, BCG9842_B0853, MetaCyc_GI5L_5065_MONOMER, BCG9842_B5406, BCG9842_B1485, MetaCyc_GI5L_3782_MONOMER, BCG9842_B4923, MetaCyc_GI5L_377_MONOMER, BCG9842_B1483, MetaCyc_GI5L_4396_MONOMER